One subsystem of cerevisiaeMod1accoa (notblank/Sacaromises-B-and-C), a genome-scale metabolic model of Saccharomyces cerevisiae S288C: 39 reactions and 58 genes.
The model file names no subsystems; reactions are grouped by the subsystem or pathway that their identifiers have in BiGG, VMH, KEGG or MetaCyc, so a group may be only a fragment of its pathway.

- UDPglucose => 1 3 beta D Glucan + H+ + UDP in the cytosol. 1 3 beta glucan synthase, encoded by ((ELO2 and GSC2) and GAS2) or ((ELO2 and GSC2) and GAS3) or ((ELO2 and FKS3) and GAS3) or ((ELO2 and FKS1) and GAS4) or ((ELO2 and FKS3) and GAS4) or ((ELO2 and GSC2) and GAS5) or ((ELO2 and FKS1) and GAS5) or ((ELO2 and FKS3) and GAS5) or ((ELO2 and FKS1) and GAS2) or ((ELO2 and FKS3) and GAS2) or ((ELO2 and GSC2) and GAS4) or ((ELO2 and FKS1) and GAS3) or ((ELO2 and GSC2) and GAS1) or ((ELO2 and FKS1) and GAS1) or ((ELO2 and FKS3) and GAS1).
- UDPglucose => 1 6 beta D Glucan + H+ + UDP in the cytosol. 1 6 beta glucan synthase, encoded by KRE6 or SKN1.
- 2 Deoxy D glucose 6 phosphate + H2O => 2 Deoxy D glucose + Phosphate in the cytosol. 2 deoxyglucose 6 phosphatase (EC 3.1.3.68), encoded by DOG1 or DOG2.
- 2 Acetaldehyde => R Acetoin in the cytosol. Acetaldehyde condensation, encoded by PDC1 or PDC6 or PDC5.
- Adenosine + H2O => Adenine + D-Ribose in the cytosol. Adenosine hydrolase (EC 3.2.2.1, 3.2.2.7, 3.2.2.8), encoded by URH1.
- ATP + D-Ribose => ADP + H+ + Alpha-D-Ribose 5-phosphate in the cytosol. Ribokinase (EC 2.7.1.15), encoded by RBK1.
- Alpha-D-Ribose 1-phosphate <=> Alpha-D-Ribose 5-phosphate in the cytosol. Phosphopentomutase (EC 5.4.2, 5.4.2.2, 5.4.2.7), encoded by PGM1 or PGM2.
- H2O + NAD+ + Phenylacetaldehyde => 2 H+ + NADH + Phenylacetic acid in the cytosol. Aldehyde dehydrogenase (phenylacetaldehyde, NAD) (EC 1.2.1.39, 1.2.1.5), encoded by ALD2 or ALD3.
- Acetaldehyde + H2O + NADP+ => Acetate + 2 H+ + NADPH in the cytosol. Aldehyde dehydrogenase (acetaldehyde, NADP) (EC 1.2.1.-, 1.2.1.4, 1.2.1.5), encoded by ALD6.
- ATP + Deoxyribose => 2-Deoxy-D-ribose 5-phosphate + ADP + H+ in the cytosol. Deoxyribokinase (EC 2.7.1.15), encoded by RBK1.
- 2 Ferricytochrome c C42H52FeN8O6S2 [mitochondria] + D-Lactate [cytosol] => 2 Ferrocytochrome c C42H53FeN8O6S2 [mitochondria] + Pyruvate [cytosol]. D lactate dehydrogenase  cytosolicmitochondrial, encoded by (CYC1 and DLD1) or (CYC7 and DLD1) or (CYC1 and DLD3) or (CYC7 and DLD3).
- H2O + Pectin => D-Galacturonate in the extracellular space. Endopolygalacturonase  extracellular, encoded by PGU1.
- ATP + D-Fructose 1-phosphate => ADP + D-Fructose 1,6-bisphosphate + H+ in the cytosol. Fructose-1-phosphate kinase (EC 2.7.1.56), no gene assigned.
- D-Glucosamine 6-phosphate + H2O => D-Fructose 6-phosphate + Ammonium in the cytosol. Glucosamine-6-phosphate deaminase (EC 3.5.99.6), no gene assigned.
- D-Mannose 6-phosphate <=> D-Fructose 6-phosphate in the cytosol. Mannose-6-phosphate isomerase (EC 5.3.1.8), encoded by PMI40.
- H2O + Melibiose => D-Galactose + D-Glucose in the cytosol. A-galactosidase (melibiose) (EC 3.2.1.22), encoded by YBR184W.
- ATP + D-Galactose => ADP + Alpha-D-Galactose 1-phosphate + H+ in the cytosol. Galactokinase (EC 2.7.1.6), encoded by GAL1.
- Alpha-D-Galactose 1-phosphate + UDPglucose <=> D-Glucose 1-phosphate + UDPgalactose in the cytosol. UDPglucose--hexose-1-phosphate uridylyltransferase (EC 2.7.7.12), encoded by GAL7.
- D-Glucose 1-phosphate <=> D-Glucose 6-phosphate in the cytosol. Phosphoglucomutase (EC 5.4.2.2, 5.4.2.5, 5.4.2.8), encoded by PGM1 or PGM2.
- D-Glucose 6-phosphate + UDPglucose => H+ + Alpha,alpha'-Trehalose 6-phosphate + UDP in the cytosol. Alpha,alpha-trehalose-phosphate synthase (UDP-forming) (EC 2.4.1.15), encoded by (TPS1 and TPS2 and TSL1) or (TPS1 and TPS2 and TPS3).
- H2O + Alpha,alpha'-Trehalose 6-phosphate => Phosphate + Trehalose in the cytosol. Trehalose-phosphatase (EC 3.1.3.12), encoded by (TPS1 and TPS2 and TSL1) or (TPS1 and TPS2 and TPS3).
- H2O + Trehalose => 2 D-Glucose in the cytosol. Alpha,alpha-trehalase (EC 3.2.1.28), encoded by NTH1 or NTH2.
- UDPglucose <=> UDPgalactose in the cytosol. UDPglucose 4-epimerase (EC 5.1.3.2), encoded by GAL10.
- Glycogen + H2O => D-Glucose in the vacuole. Glucan 1 4 alpha glucosidase  vacuole, encoded by SGA1.
- UDPglucose => Glycogen + H+ + UDP in the cytosol. Glycogen synthase  UDPGlc, encoded by (GLG1 and GSY2) or (GLG1 and GSY1) or (GLG2 and GSY1) or (GLG2 and GSY2).
- Glycogen + H2O => D-Glucose in the cytosol. Glucan 1 4 alpha glucosidase, encoded by GDB1.
- H2O + UDPglucose => 1 4 alpha D Glucosyl n + H+ + UDP in the cytosol. Glycogen  starch  synthase, encoded by (GLG1 and GSY1) or (GLG2 and GSY1) or (GLG1 and GSY2) or (GLG2 and GSY2).
- 1 4 alpha D Glucosyl n => Glycogen + H2O in the cytosol. 1 4 alpha glucan branching enzyme, encoded by GLC3.
- ATP + D-Mannose => ADP + H+ + D-Mannose 6-phosphate in the cytosol. Hexokinase (D-mannose:ATP) (EC 2.7.1.1, 2.7.1.7), encoded by HXK1 or HXK2.
- D-Mannose 1-phosphate <=> D-Mannose 6-phosphate in the cytosol. Phosphomannomutase (EC 5.4.2.8), encoded by SEC53.
- ATP + D-Fructose => ADP + D-Fructose 6-phosphate + H+ in the cytosol. Hexokinase (D-fructose:ATP) (EC 2.7.1.1, 2.7.1.4), encoded by HXK1 or HXK2.
- H2O + L-Lactaldehyde + NAD+ => 2 H+ + L-Lactate + NADH in the cytosol. Lactaldehyde dehydrogenase (EC 1.2.1.22), no gene assigned.
- ATP + D-Tagatose 6-phosphate => ADP + H+ + D-Tagatose 1,6-biphosphate in the cytosol. Phosphofructokinase (EC 2.7.1.11, 2.7.1.144, 2.7.1.56), encoded by PFK1 and PFK2.
- NAD+ + L Sorbitol => H+ + NADH + L Sorbose in the cytosol. L sorbitol dehydrogenase  L sorbose producing (EC 1.1.1.14), encoded by SOR1.
- 2-Oxoglutarate + O2 + Taurine => Aminoacetaldehyde + CO2 + H+ + Sulfite + Succinate in the cytosol. Taurine dioxygenase (EC 1.14.11.17), encoded by JLP1.
- H2O + Trehalose => 2 D-Glucose in the vacuole. Alpha alpha trehalase  vacuolar (EC 3.2.1.28), encoded by ATH1.
- ATP + D-Xylulose => ADP + H+ + D-Xylulose 5-phosphate in the cytosol. Xylulokinase (EC 2.7.1.17), encoded by XKS1.
- Glycerol 3-phosphate + H2O => Glycerol + Phosphate in the cytosol. Glycerol-3-phosphatase (EC 3.1.3.2, 3.1.3.21), encoded by GPP2 or GPP1.
- ATP + Glycerol => ADP + Glycerol 3-phosphate + H+ in the cytosol. Glycerol kinase (EC 2.7.1.30), encoded by GUT1.

Subsystem: Alternate Carbon Metabolism